AGORA2 Streptococcus agalactiae BSU454: Transport, extracellular (part 3 of 3)
Organism: Streptococcus agalactiae BSU454
464 reactions and 133 genes.

- H+ [extracellular space] + Sodium [cytosol] ⇌ H+ [cytosol] + Sodium [extracellular space]. Sodium Proton Antiporter (H:Na Is 1:1), encoded by (SAG0093_RS113150 or SAG0093_RS116280) or (unknown gene and (SAG0093_RS116280 or SAG0093_RS113150)).
- Ammonium [extracellular space] ⇌ Ammonium [cytosol]. Transport of Ammonium ion (EC 3.2.1.18), no gene assigned.
- H+ [extracellular space] + Nisoldipine (M5) Glucuronide [extracellular space] → H+ [cytosol] + Nisoldipine (M5) Glucuronide [cytosol]. Glucuronate transport in via proton symport Nisoldipine (M5) Glucuronide, no gene assigned.
- Nisoldipine (M5) [cytosol] → Nisoldipine (M5) [extracellular space]. beta-glucuronidase reaction product export Nisoldipine (M5), no gene assigned.
- H+ [extracellular space] + Norverapamil Glucuronide [extracellular space] → H+ [cytosol] + Norverapamil Glucuronide [cytosol]. Glucuronate transport in via proton symport Norverapamil Glucuronide, no gene assigned.
- Norverapamil [cytosol] → Norverapamil [extracellular space]. beta-glucuronidase reaction product export Norverapamil, no gene assigned.
- N-Hydroxylated Phenacetin Glucuronide [extracellular space] + H+ [extracellular space] → N-Hydroxylated Phenacetin Glucuronide [cytosol] + H+ [cytosol]. Glucuronate transport in via proton symport N-Hydroxylated Phenacetin Glucuronide, no gene assigned.
- N-Hydroxylated Phenacetin [cytosol] → N-Hydroxylated Phenacetin [extracellular space]. beta-glucuronidase reaction product export N-Hydroxylated Phenacetin, no gene assigned.
- O2 [extracellular space] → O2 [cytosol]. O2 transport in via diffusion, no gene assigned.
- H+ [extracellular space] + O-Desmethylepigalantamine Glucuronide [extracellular space] → H+ [cytosol] + O-Desmethylepigalantamine Glucuronide [cytosol]. Glucuronate transport in via proton symport O-Desmethylepigalantamine Glucuronide, no gene assigned.
- O-Desmethylepigalantamine [cytosol] → O-Desmethylepigalantamine [extracellular space]. beta-glucuronidase reaction product export O-Desmethylepigalantamine, no gene assigned.
- H+ [extracellular space] + O-Desmethylgalantamine Glucuronide [extracellular space] → H+ [cytosol] + O-Desmethylgalantamine Glucuronide [cytosol]. Glucuronate transport in via proton symport O-Desmethylgalantamine Glucuronide, no gene assigned.
- O-Desmethylgalantamine [cytosol] → O-Desmethylgalantamine [extracellular space]. beta-glucuronidase reaction product export O-Desmethylgalantamine, no gene assigned.
- H+ [extracellular space] + Etravarine Monohydroxylated Glucuronide (M7) [extracellular space] → H+ [cytosol] + Etravarine Monohydroxylated Glucuronide (M7) [cytosol]. Glucuronate transport in via proton symport Etravarine Monohydroxylated Glucuronide (M7), no gene assigned.
- Etravarine Monohydroxylated (M1, M2, M3) [cytosol] → Etravarine Monohydroxylated (M1, M2, M3) [extracellular space]. beta-glucuronidase reaction product export Etravarine Monohydroxylated (M1  M2  M3), no gene assigned.
- H+ [extracellular space] + Phenobarbital O-Glucuronide [extracellular space] → H+ [cytosol] + Phenobarbital O-Glucuronide [cytosol]. Glucuronate transport in via proton symport Phenobarbital O-Glucuronide, no gene assigned.
- P-Hydroxyphenobarbital [cytosol] → P-Hydroxyphenobarbital [extracellular space]. beta-glucuronidase reaction product export P-Hydroxyphenobarbital, no gene assigned.
- H+ [extracellular space] + L-phenylalanine [extracellular space] ⇌ H+ [cytosol] + L-phenylalanine [cytosol]. L-phenylalanine reversible transport via proton symport, no gene assigned.
- H+ [extracellular space] + 3-(3-Hydroxyphenyl)Propionate Glucuronide [extracellular space] → H+ [cytosol] + 3-(3-Hydroxyphenyl)Propionate Glucuronide [cytosol]. Glucuronate transport in via proton symport 3-(3-Hydroxyphenyl)Propionate Glucuronide, no gene assigned.
- p-hydroxyphenylpropionic acid [cytosol] → p-hydroxyphenylpropionic acid [extracellular space]. beta-glucuronidase reaction product export 3-(3-hydroxyphenyl)propionate, no gene assigned.
- H+ [extracellular space] + Phenacetin Glucuronide [extracellular space] → H+ [cytosol] + Phenacetin Glucuronide [cytosol]. Glucuronate transport in via proton symport Phenacetin Glucuronide, no gene assigned.
- ATP [cytosol] + H2O [cytosol] + phosphate [extracellular space] → ADP [cytosol] + H+ [cytosol] + 2 phosphate [cytosol]. phosphate transport via ABC system (EC 3.6.3.27), encoded by (SAG0093_RS116615 or SAG0093_RS111295) and (SAG0093_RS116610 or SAG0093_RS111290) and (SAG0093_RS116605 or SAG0093_RS111285) and (SAG0093_RS116600 or SAG0093_RS111275 or SAG0093_RS111280).
- ATP [cytosol] + H2O [cytosol] + (R)-Pantothenate [extracellular space] → ADP [cytosol] + H+ [cytosol] + phosphate [cytosol] + (R)-Pantothenate [cytosol]. Pantothenate transport via ECF transporter, no gene assigned.
- H+ [extracellular space] + Probenecid Acyl Beta-D-Glucuronide [extracellular space] → H+ [cytosol] + Probenecid Acyl Beta-D-Glucuronide [cytosol]. Glucuronate transport in via proton symport Probenecid Acyl Beta-D-Glucuronide, no gene assigned.
- Probenecid [cytosol] → Probenecid [extracellular space]. beta-glucuronidase reaction product export Probenecid, no gene assigned.
- H+ [extracellular space] + Prontosil Glucuronide [extracellular space] → H+ [cytosol] + Prontosil Glucuronide [cytosol]. Glucuronate transport in via proton symport Prontosil Glucuronide, no gene assigned.
- Prontosil [cytosol] → Prontosil [extracellular space]. beta-glucuronidase reaction product export Prontosil, no gene assigned.
- H+ [extracellular space] + Propranolol Glucuronide [extracellular space] → H+ [cytosol] + Propranolol Glucuronide [cytosol]. Glucuronate transport in via proton symport Propranolol Glucuronide, no gene assigned.
- Propranolol [cytosol] → Propranolol [extracellular space]. beta-glucuronidase reaction product export Propranolol, no gene assigned.
- ATP [cytosol] + H2O [cytosol] + L-proline [extracellular space] → ADP [cytosol] + H+ [cytosol] + phosphate [cytosol] + L-proline [cytosol]. L-proline transport via ABC system, encoded by SAG0093_RS120165 or SAG0093_RS0110675.
- H+ [extracellular space] + Paroxetine Mii Glucuronide [extracellular space] → H+ [cytosol] + Paroxetine Mii Glucuronide [cytosol]. Glucuronate transport in via proton symport Paroxetine Mii Glucuronide, no gene assigned.
- Paroxetine Mii [cytosol] → Paroxetine Mii [extracellular space]. beta-glucuronidase reaction product export Paroxetine Mii, no gene assigned.
- H+ [extracellular space] + Paroxetine Mi Glucuronide [extracellular space] → H+ [cytosol] + Paroxetine Mi Glucuronide [cytosol]. Glucuronate transport in via proton symport Paroxetine Mi Glucuronide, no gene assigned.
- Paroxetine Mi [cytosol] → Paroxetine Mi [extracellular space]. beta-glucuronidase reaction product export Paroxetine Mi, no gene assigned.
- ATP [cytosol] + H2O [cytosol] + Putrescine [extracellular space] → ADP [cytosol] + H+ [cytosol] + phosphate [cytosol] + Putrescine [cytosol]. Putrescine-ABC transport (EC 3.6.3.31), encoded by unknown gene and SAG0093_RS114685 and SAG0093_RS114695 and unknown gene and SAG0093_RS114700 and unknown gene and SAG0093_RS114690.
- H+ [extracellular space] + pitavastatin-glucuronide [extracellular space] → H+ [cytosol] + pitavastatin-glucuronide [cytosol]. Glucuronate transport in via proton symport pitavastatin-glucuronide, no gene assigned.
- pitavastatin [cytosol] → pitavastatin [extracellular space]. beta-glucuronidase reaction product export pitavastatin, no gene assigned.
- H+ [extracellular space] + pravastatin glucuronide [extracellular space] → H+ [cytosol] + pravastatin glucuronide [cytosol]. Glucuronate transport in via proton symport pravastatin glucuronide, no gene assigned.
- pravastatin [cytosol] → pravastatin [extracellular space]. beta-glucuronidase reaction product export pravastatin, no gene assigned.
- ATP [cytosol] + H2O [cytosol] + Ubiquinone-8 [extracellular space] → ADP [cytosol] + H+ [cytosol] + phosphate [cytosol] + Ubiquinone-8 [cytosol]. Ubiquinone-8 uptake via ABC transporter, no gene assigned.
- H+ [extracellular space] + Lactam N-Glucuronide Of R406 [extracellular space] → H+ [cytosol] + Lactam N-Glucuronide Of R406 [cytosol]. Glucuronate transport in via proton symport Lactam N-Glucuronide Of R406, no gene assigned.
- R406 [cytosol] → R406 [extracellular space]. beta-glucuronidase reaction product export R406, no gene assigned.
- H+ [extracellular space] + Glucuronide R529 [extracellular space] → H+ [cytosol] + Glucuronide R529 [cytosol]. Glucuronate transport in via proton symport Glucuronide R529, no gene assigned.
- R529 [cytosol] → R529 [extracellular space]. beta-glucuronidase reaction product export R529, no gene assigned.
- Regorafenib [cytosol] → Regorafenib [extracellular space]. beta-glucuronidase reaction product export regorafenib, no gene assigned.
- H+ [extracellular space] + Repaglinide Acyl-Beta-D-Glucuronide [extracellular space] → H+ [cytosol] + Repaglinide Acyl-Beta-D-Glucuronide [cytosol]. Glucuronate transport in via proton symport Repaglinide Acyl-Beta-D-Glucuronide, no gene assigned.
- Repaglinide [cytosol] → Repaglinide [extracellular space]. beta-glucuronidase reaction product export Repaglinide, no gene assigned.
- H+ [extracellular space] + Riboflavin [extracellular space] ⇌ H+ [cytosol] + Riboflavin [cytosol]. riboflavin transport in via proton symport reversible, encoded by SAG0093_RS118625.
- H+ [extracellular space] + SKF 104557 Carbamyl Glucuronide [extracellular space] → H+ [cytosol] + SKF 104557 Carbamyl Glucuronide [cytosol]. Glucuronate transport in via proton symport SKF 104557 Carbamyl Glucuronide, no gene assigned.
- SKF 104557 (N-Despropyl Ropinirole) [cytosol] → SKF 104557 (N-Despropyl Ropinirole) [extracellular space]. beta-glucuronidase reaction product export SKF 104557  (N-Despropyl Ropinirole), no gene assigned.
- H+ [extracellular space] + SKF 96990 Glucuronide [extracellular space] → H+ [cytosol] + SKF 96990 Glucuronide [cytosol]. Glucuronate transport in via proton symport SKF 96990 Glucuronide, no gene assigned.
- SKF 96990 [cytosol] → SKF 96990 [extracellular space]. beta-glucuronidase reaction product export SKF 96990, no gene assigned.
- H+ [extracellular space] + SKF 89124 Glucuronide [extracellular space] → H+ [cytosol] + SKF 89124 Glucuronide [cytosol]. Glucuronate transport in via proton symport SKF 89124 Glucuronide, no gene assigned.
- Hydroxy Ropinirole [cytosol] → Hydroxy Ropinirole [extracellular space]. beta-glucuronidase reaction product export Hydroxy Ropinirole, no gene assigned.
- H+ [extracellular space] + rosuvastatin-glucuronide [extracellular space] → H+ [cytosol] + rosuvastatin-glucuronide [cytosol]. Glucuronate transport in via proton symport rosuvastatin-glucuronide, no gene assigned.
- rosuvastatin [cytosol] → rosuvastatin [extracellular space]. beta-glucuronidase reaction product export rosuvastatin, no gene assigned.
- R-6-Hydroxywarfarin Glucuronate [extracellular space] + H+ [extracellular space] → R-6-Hydroxywarfarin Glucuronate [cytosol] + H+ [cytosol]. Glucuronate transport in via proton symport R-6-Hydroxywarfarin Glucuronate, no gene assigned.
- R-6-Hydroxywarfarin [cytosol] → R-6-Hydroxywarfarin [extracellular space]. beta-glucuronidase reaction product export R-6-Hydroxywarfarin, no gene assigned.
- R-7-Hydroxy Warfarin Glucuronate [extracellular space] + H+ [extracellular space] → R-7-Hydroxy Warfarin Glucuronate [cytosol] + H+ [cytosol]. Glucuronate transport in via proton symport R-7-Hydroxy Warfarin Glucuronate, no gene assigned.
- R-7-Hydroxywarfarin [cytosol] → R-7-Hydroxywarfarin [extracellular space]. beta-glucuronidase reaction product export R-7-Hydroxywarfarin, no gene assigned.
- R-8-Hydroxywarfarin Glucuronate [extracellular space] + H+ [extracellular space] → R-8-Hydroxywarfarin Glucuronate [cytosol] + H+ [cytosol]. Glucuronate transport in via proton symport R-8-Hydroxywarfarin Glucuronate, no gene assigned.
- R-8-Hydroxywarfarin [cytosol] → R-8-Hydroxywarfarin [extracellular space]. beta-glucuronidase reaction product export R-8-Hydroxywarfarin, no gene assigned.
- Phosphoenolpyruvate [cytosol] + Salicin [extracellular space] → Pyruvate [cytosol] + Salicin 6-phosphate [cytosol]. salicin transport via PEP:Pyr PTS, encoded by SAG0093_RS112515 and (SAG0093_RS112365 or SAG0093_RS117410) and (SAG0093_RS117410 or SAG0093_RS112365) and unknown gene and (SAG0093_RS117410 or SAG0093_RS112365).
- Phosphoenolpyruvate [cytosol] + D-glucitol [extracellular space] → Pyruvate [cytosol] + D-Sorbitol 6-phosphate [cytosol]. D sorbitol transport via PEPPyr PTS, encoded by unknown genes and SAG0093_RS112515.
- Sb-611855 (Intermediate Of M3) [cytosol] → Sb-611855 (Intermediate Of M3) [extracellular space]. beta-glucuronidase reaction product export Sb-611855 (Intermediate Of M3), no gene assigned.
- Sb_Y (Intermediate Of M4) [cytosol] → Sb_Y (Intermediate Of M4) [extracellular space]. beta-glucuronidase reaction product export Sb_Y (Intermediate Of M4), no gene assigned.
- H+ [extracellular space] + SCH 488128 [extracellular space] → H+ [cytosol] + SCH 488128 [cytosol]. Glucuronate transport in via proton symport SCH 488128, no gene assigned.
- H+ [extracellular space] + SCH 57871 Glucuronide [extracellular space] → H+ [cytosol] + SCH 57871 Glucuronide [cytosol]. Glucuronate transport in via proton symport SCH 57871 Glucuronide, no gene assigned.
- SCH 57871 [cytosol] → SCH 57871 [extracellular space]. beta-glucuronidase reaction product export SCH 57871, no gene assigned.
- H+ [extracellular space] + L-serine [extracellular space] ⇌ H+ [cytosol] + L-serine [cytosol]. L-serine reversible transport via proton symport, no gene assigned.
- H+ [extracellular space] + Nw 1689 Acyl Glucuronide [extracellular space] → H+ [cytosol] + Nw 1689 Acyl Glucuronide [cytosol]. Glucuronate transport in via proton symport Nw 1689 Acyl Glucuronide, no gene assigned.
- Nw 1689 (N-Dealkylated Safinamide) [cytosol] → Nw 1689 (N-Dealkylated Safinamide) [extracellular space]. beta-glucuronidase reaction product export Nw 1689 (N-Dealkylated Safinamide), no gene assigned.
- H+ [extracellular space] + Sulfathiazole Glucuronide [extracellular space] → H+ [cytosol] + Sulfathiazole Glucuronide [cytosol]. Glucuronate transport in via proton symport Sulfathiazole Glucuronide, no gene assigned.
- Sulfathiazole [cytosol] → Sulfathiazole [extracellular space]. beta-glucuronidase reaction product export Sulfathiazole, no gene assigned.
- H+ [extracellular space] + simvastatin-acyl-glucuronide [extracellular space] → H+ [cytosol] + simvastatin-acyl-glucuronide [cytosol]. Glucuronate transport in via proton symport simvastatin-acyl-glucuronide, no gene assigned.
- H+ [extracellular space] + 2-Sulfamoylacetylphenol Glucuronide [extracellular space] → H+ [cytosol] + 2-Sulfamoylacetylphenol Glucuronide [cytosol]. Glucuronate transport in via proton symport 2-Sulfamoylacetylphenol Glucuronide, no gene assigned.
- 2-Sulfamoylacetylphenol [cytosol] → 2-Sulfamoylacetylphenol [extracellular space]. beta-glucuronidase reaction product export 2-Sulfamoylacetylphenol, no gene assigned.
- simvastatin dihydroxy acid form [cytosol] → simvastatin dihydroxy acid form [extracellular space]. beta-glucuronidase reaction product export simvastatin dihydroxy acid form, no gene assigned.
- H+ [extracellular space] + SN38 glucuronide [extracellular space] → H+ [cytosol] + SN38 glucuronide [cytosol]. Glucuronate transport in via proton symport SN38 glucuronide, no gene assigned.
- SN-38 [cytosol] → SN-38 [extracellular space]. beta-glucuronidase reaction product export SN-38 (active metabolite of irinotecan), no gene assigned.
- H+ [extracellular space] + sulfate [extracellular space] ⇌ H+ [cytosol] + sulfate [cytosol]. sulfate transport in via proton symport, no gene assigned.
- ATP [cytosol] + H2O [cytosol] + Spermidine [extracellular space] → ADP [cytosol] + H+ [cytosol] + phosphate [cytosol] + Spermidine [cytosol]. spermidine transport via ABC system (EC 3.6.3.31), encoded by unknown gene and SAG0093_RS114685 and SAG0093_RS114695 and SAG0093_RS114700 and unknown genes and SAG0093_RS114690.
- H+ [extracellular space] + Sulfinpyrazone Glucuronide [extracellular space] → H+ [cytosol] + Sulfinpyrazone Glucuronide [cytosol]. Glucuronate transport in via proton symport Sulfinpyrazone Glucuronide, no gene assigned.
- H+ [extracellular space] + Sulfinpyrazone Sulfone Glucuronide [extracellular space] → H+ [cytosol] + Sulfinpyrazone Sulfone Glucuronide [cytosol]. Glucuronate transport in via proton symport Sulfinpyrazone Sulfone Glucuronide, no gene assigned.
- Sulfinpyrazone Sulfone [cytosol] → Sulfinpyrazone Sulfone [extracellular space]. beta-glucuronidase reaction product export Sulfinpyrazone Sulfone, no gene assigned.
- Sulfinpyrazone [cytosol] → Sulfinpyrazone [extracellular space]. beta-glucuronidase reaction product export Sulfinpyrazone, no gene assigned.
- H+ [extracellular space] + Sitagliptin M3 (Ether Glucuronide Conjugate Of A Hydroxylated Derivative) [extracellular space] → H+ [cytosol] + Sitagliptin M3 (Ether Glucuronide Conjugate Of A Hydroxylated Derivative) [cytosol]. Glucuronate transport in via proton symport Sitagliptin M3 (Ether Glucuronide Conjugate Of A Hydroxylated Derivative), no gene assigned.
- H+ [extracellular space] + Sitagliptin M4 (N-Carbomyl Glucuronide Conjugate) [extracellular space] → H+ [cytosol] + Sitagliptin M4 (N-Carbomyl Glucuronide Conjugate) [cytosol]. Glucuronate transport in via proton symport Sitagliptin M4 (N-Carbomyl Glucuronide Conjugate), no gene assigned.
- Sitagliptin [cytosol] → Sitagliptin [extracellular space]. beta-glucuronidase reaction product export Sitagliptin, no gene assigned.
- Succinate [cytosol] ⇌ Succinate [extracellular space]. Succinate transport via diffusion, no gene assigned.
- Phosphoenolpyruvate [cytosol] + Sucrose [extracellular space] → Pyruvate [cytosol] + Sucrose 6-phosphate [cytosol]. sucrose transport via PEP:Pyr PTS (EC 2.7.1.69), encoded by SAG0093_RS115530 and unknown gene and SAG0093_RS115530 and SAG0093_RS112515.
- S-4-Hydroxywarfarin Glucuronate [extracellular space] + H+ [extracellular space] → S-4-Hydroxywarfarin Glucuronate [cytosol] + H+ [cytosol]. Glucuronate transport in via proton symport S-4-Hydroxywarfarin Glucuronate, no gene assigned.
- S-4-Hydroxywarfarin [cytosol] → S-4-Hydroxywarfarin [extracellular space]. beta-glucuronidase reaction product export S-4-Hydroxywarfarin, no gene assigned.
- S-6-Hydroxywarfarin Glucuronate [extracellular space] + H+ [extracellular space] → S-6-Hydroxywarfarin Glucuronate [cytosol] + H+ [cytosol]. Glucuronate transport in via proton symport S-6-Hydroxywarfarin Glucuronate, no gene assigned.
- S-6-Hydroxywarfarin [cytosol] → S-6-Hydroxywarfarin [extracellular space]. beta-glucuronidase reaction product export S-6-Hydroxywarfarin, no gene assigned.
- H+ [extracellular space] + N-(2-Methyl-3-Chlorophenyl)-Anthranilic Acid [extracellular space] → H+ [cytosol] + N-(2-Methyl-3-Chlorophenyl)-Anthranilic Acid [cytosol]. Glucuronate transport in via proton symport N-(2-Methyl-3-Chlorophenyl)-Anthranilic Acid, no gene assigned.
- H+ [extracellular space] + Troglitazone Glucuronide [extracellular space] → H+ [cytosol] + Troglitazone Glucuronide [cytosol]. Glucuronate transport in via proton symport Troglitazone Glucuronide, no gene assigned.
- Troglitazone [cytosol] → Troglitazone [extracellular space]. beta-glucuronidase reaction product export Troglitazone, no gene assigned.
- ATP [cytosol] + H2O [cytosol] + Thiamin [extracellular space] → ADP [cytosol] + H+ [cytosol] + phosphate [cytosol] + Thiamin [cytosol]. thiamine transport via ABC system, encoded by 1105278.3.1779.peg.
- H+ [extracellular space] + L-threonine [extracellular space] ⇌ H+ [cytosol] + L-threonine [cytosol]. L-threonine reversible transport via proton symport, no gene assigned.
- thiomethyl-sulphoxide-conjugate-acetaminophen [cytosol] → thiomethyl-sulphoxide-conjugate-acetaminophen [extracellular space]. beta-glucuronidase reaction product export thiomethyl-sulphoxide-conjugate-acetaminophen, no gene assigned.
- Tolfenamic Acid 1A [cytosol] → Tolfenamic Acid 1A [extracellular space]. beta-glucuronidase reaction product export Tolfenamic Acid 1A, no gene assigned.
- Tolfenamic Acid 1B [cytosol] → Tolfenamic Acid 1B [extracellular space]. beta-glucuronidase reaction product export Tolfenamic Acid 1B, no gene assigned.
- Tolfenamic Acid 1X [cytosol] → Tolfenamic Acid 1X [extracellular space]. beta-glucuronidase reaction product export Tolfenamic Acid 1X, no gene assigned.
- Tolfenamic Acid 2A [cytosol] → Tolfenamic Acid 2A [extracellular space]. beta-glucuronidase reaction product export Tolfenamic Acid 2A, no gene assigned.
- Tolfenamic Acid 2 [cytosol] → Tolfenamic Acid 2 [extracellular space]. beta-glucuronidase reaction product export Tolfenamic Acid 2, no gene assigned.
- Tolfenamic Acid 3 [cytosol] → Tolfenamic Acid 3 [extracellular space]. beta-glucuronidase reaction product export Tolfenamic Acid 3, no gene assigned.
- Tolfenamic Acid 4 [cytosol] → Tolfenamic Acid 4 [extracellular space]. beta-glucuronidase reaction product export Tolfenamic Acid 4, no gene assigned.
- H+ [extracellular space] + N-(2-Hydroxymethyl-3-Chlorophenyl)-Anthranilic Acid [extracellular space] → H+ [cytosol] + N-(2-Hydroxymethyl-3-Chlorophenyl)-Anthranilic Acid [cytosol]. Glucuronate transport in via proton symport N-(2-Hydroxymethyl-3-Chlorophenyl)-Anthranilic Acid, no gene assigned.
- H+ [extracellular space] + N-(2-Hydroxymethyl-3-Chloro-4-Hydroxyphenyl)-Anthranilic Acid [extracellular space] → H+ [cytosol] + N-(2-Hydroxymethyl-3-Chloro-4-Hydroxyphenyl)-Anthranilic Acid [cytosol]. Glucuronate transport in via proton symport N-(2-Hydroxymethyl-3-Chloro-4-Hydroxyphenyl)-Anthranilic Acid, no gene assigned.
- H+ [extracellular space] + N-(2-Formyl-3-Chlorophenyl) Anthranilic Acid [extracellular space] → H+ [cytosol] + N-(2-Formyl-3-Chlorophenyl) Anthranilic Acid [cytosol]. Glucuronate transport in via proton symport N-(2-Formyl-3-Chlorophenyl) Anthranilic Acid, no gene assigned.
- H+ [extracellular space] + Tolfenamic Acid M4A [extracellular space] → H+ [cytosol] + Tolfenamic Acid M4A [cytosol]. Glucuronate transport in via proton symport Tolfenamic Acid M4A, no gene assigned.
- H+ [extracellular space] + N-(2-Methyl-3- Chloro-4-Hydroxyphenyl)-Anthranilic Acid [extracellular space] → H+ [cytosol] + N-(2-Methyl-3- Chloro-4-Hydroxyphenyl)-Anthranilic Acid [cytosol]. Glucuronate transport in via proton symport N-(2-Methyl-3- Chloro-4-Hydroxyphenyl)-Anthranilic Acid, no gene assigned.
- H+ [extracellular space] + Tolfenamic Acid M5A [extracellular space] → H+ [cytosol] + Tolfenamic Acid M5A [cytosol]. Glucuronate transport in via proton symport Tolfenamic Acid M5A, no gene assigned.
- H+ [extracellular space] + Tolfenamic Acid M5B [extracellular space] → H+ [cytosol] + Tolfenamic Acid M5B [cytosol]. Glucuronate transport in via proton symport Tolfenamic Acid M5B, no gene assigned.
- H+ [extracellular space] + N-(2-Carboxy-3-Chlorophenyl)-Anthranilic Acid [extracellular space] → H+ [cytosol] + N-(2-Carboxy-3-Chlorophenyl)-Anthranilic Acid [cytosol]. Glucuronate transport in via proton symport N-(2-Carboxy-3-Chlorophenyl)-Anthranilic Acid, no gene assigned.
- H+ [extracellular space] + N-(2-Methyl-3-Chloro-4-Metoxyphenyl)-Anthranilic Acid [extracellular space] → H+ [cytosol] + N-(2-Methyl-3-Chloro-4-Metoxyphenyl)-Anthranilic Acid [cytosol]. Glucuronate transport in via proton symport N-(2-Methyl-3-Chloro-4-Metoxyphenyl)-Anthranilic Acid, no gene assigned.
- Tolfenamic Acid [cytosol] → Tolfenamic Acid [extracellular space]. beta-glucuronidase reaction product export Tolfenamic Acid, no gene assigned.
- H+ [extracellular space] + Telmisartan Glucuronide [extracellular space] → H+ [cytosol] + Telmisartan Glucuronide [cytosol]. Glucuronate transport in via proton symport Telmisartan Glucuronide, no gene assigned.
- Telmisartan [cytosol] → Telmisartan [extracellular space]. beta-glucuronidase reaction product export Telmisartan, no gene assigned.
- thiomethyl-conjugate-acetaminophen [cytosol] → thiomethyl-conjugate-acetaminophen [extracellular space]. beta-glucuronidase reaction product export thiomethyl-conjugate-acetaminophen, no gene assigned.
- H+ [extracellular space] + Tolcapone N-Acetyl Amino Glucuronide [extracellular space] → H+ [cytosol] + Tolcapone N-Acetyl Amino Glucuronide [cytosol]. Glucuronate transport in via proton symport Tolcapone N-Acetyl Amino Glucuronide, no gene assigned.
- Tolcapone N-Acetyl Amino Metabolite [cytosol] → Tolcapone N-Acetyl Amino Metabolite [extracellular space]. beta-glucuronidase reaction product export Tolcapone N-Acetyl Amino Metabolite, no gene assigned.
- H+ [extracellular space] + Tolcapone Amine Glucuronide [extracellular space] → H+ [cytosol] + Tolcapone Amine Glucuronide [cytosol]. Glucuronate transport in via proton symport Tolcapone Amine Glucuronide, no gene assigned.
- Tolcapone Amine Derivative [cytosol] → Tolcapone Amine Derivative [extracellular space]. beta-glucuronidase reaction product export Tolcapone Amine Derivative, no gene assigned.
- H+ [extracellular space] + Tolcapone 3-Beta-D-Glucuronide [extracellular space] → H+ [cytosol] + Tolcapone 3-Beta-D-Glucuronide [cytosol]. Glucuronate transport in via proton symport Tolcapone 3-Beta-D-Glucuronide, no gene assigned.
- Tolcapone [cytosol] → Tolcapone [extracellular space]. beta-glucuronidase reaction product export Tolcapone?è, no gene assigned.
- Tempol Hydroxylamine [cytosol] → Tempol Hydroxylamine [extracellular space]. beta-glucuronidase reaction product export Tempol Hydroxylamine, no gene assigned.
- H+ [extracellular space] + Tempol 1-O-Glucuronide And 4-O-Glucoside [extracellular space] → H+ [cytosol] + Tempol 1-O-Glucuronide And 4-O-Glucoside [cytosol]. Glucuronate transport in via proton symport Tempol 1-O-Glucuronide And 4-O-Glucoside, no gene assigned.
- H+ [extracellular space] + Tempol 4-O-Glucuronide [extracellular space] → H+ [cytosol] + Tempol 4-O-Glucuronide [cytosol]. Glucuronate transport in via proton symport Tempol 4-O-Glucuronide, no gene assigned.
- Tempol 4-O-Glucoside [cytosol] → Tempol 4-O-Glucoside [extracellular space]. beta-glucuronidase reaction product export Tempol 4-O-Glucoside, no gene assigned.
- Phosphoenolpyruvate [cytosol] + Trehalose [extracellular space] → Pyruvate [cytosol] + alpha,alpha-Trehalose 6-phosphate [cytosol]. trehalose transport via PEP:Pyr PTS (EC 2.7.1.69), encoded by SAG0093_RS117890 and unknown gene and SAG0093_RS112515 and SAG0093_RS117890.
- H+ [extracellular space] + L-tryptophan [extracellular space] ⇌ H+ [cytosol] + L-tryptophan [cytosol]. L-tryptophan reversible transport via proton symport, no gene assigned.
- H+ [extracellular space] + thiomethyl-sulphoxide-acetaminophen-glucuronide [extracellular space] → H+ [cytosol] + thiomethyl-sulphoxide-acetaminophen-glucuronide [cytosol]. Glucuronate transport in via proton symport thiomethyl-sulphoxide-acetaminophen-glucuronide, no gene assigned.
- H+ [extracellular space] + L-tyrosine [extracellular space] ⇌ H+ [cytosol] + L-tyrosine [cytosol]. L-tyrosine reversible transport via proton symport, no gene assigned.
- H+ [extracellular space] + uracil [extracellular space] → H+ [cytosol] + uracil [cytosol]. uracil transport in via proton symport, encoded by WP_000174081.1 or SAG0093_RS114535.
- ATP [cytosol] + H2O [cytosol] + L-valine [extracellular space] → ADP [cytosol] + H+ [cytosol] + phosphate [cytosol] + L-valine [cytosol]. L-valine transport via ABC system, encoded by 1105278.3.1261_22.peg or 1105278.3.1262_23.peg or 1105278.3.1263_26.peg or 1105278.3.1264_25.peg or 1105278.3.1265_24.peg.
- L-valine [extracellular space] ⇌ L-valine [cytosol]. L-Valine Transport via Diffusion (Extracellular to Cytosol), encoded by 1105278.3.858_29.peg.
- H+ [extracellular space] + L-valine [extracellular space] → H+ [cytosol] + L-valine [cytosol]. L valine transport in via proton symport, encoded by SAG0093_RS115275 or SAG0093_RS117050.
- Sodium [extracellular space] + L-valine [extracellular space] → Sodium [cytosol] + L-valine [cytosol]. L-Valine Transport in via Sodium Symport, encoded by 1105278.3.1210_27.peg or 1105278.3.826_27.peg.
- H+ [extracellular space] + Xanthine [extracellular space] → H+ [cytosol] + Xanthine [cytosol]. xanthine transport in via proton symport, encoded by 1105278.3.1474.peg.
- Chloride [extracellular space] ⇌ Chloride [cytosol]. Major Facilitator(MFS) TCDB:2.A.1.14.6, encoded by SAG0093_RS119810 or SAG0093_RS114335.
- 1,4-Dihydroxy-2-naphthoate [extracellular space] ⇌ 1,4-Dihydroxy-2-naphthoate [cytosol]. Transport of 1,4-Dihydroxy-2-naphthoate, hypothetical reaction, no gene assigned.
- Cadmium [cytosol] + H+ [extracellular space] + potassium [extracellular space] ⇌ Cadmium [extracellular space] + H+ [cytosol] + potassium [cytosol]. cadmium transport out via antiport, reversible, encoded by SAG0093_RS120985.
- potassium [extracellular space] ⇌ potassium [cytosol]. potassium transport via uniport reversible (facilitated diffusion), no gene assigned.
- H+ [extracellular space] + potassium [cytosol] → H+ [cytosol] + potassium [extracellular space]. potassium proton antiporter irreversible, encoded by (SAG0093_RS115060 or SAG0093_RS115245) or (SAG0093_RS115250 or SAG0093_RS115055).
- H+ [extracellular space] + potassium [extracellular space] + Zinc [cytosol] ⇌ H+ [cytosol] + potassium [cytosol] + Zinc [extracellular space]. Zinc transport out via antiport, encoded by SAG0093_RS120985.
- ATP [cytosol] + H2O [cytosol] + Zinc [extracellular space] → ADP [cytosol] + H+ [cytosol] + phosphate [cytosol] + Zinc [cytosol]. zinc transport via ABC system (EC 3.6.3.5), encoded by SAG0093_RS117715 and SAG0093_RS117720 and unknown gene.
- ATP [cytosol] + Cu2+ [extracellular space] + H2O [cytosol] → ADP [cytosol] + Cu2+ [cytosol] + H+ [cytosol] + phosphate [cytosol]. Copper transport via ABC system (EC 3.6.3.4), encoded by SAG0093_RS120710.
- ATP [cytosol] + Cu2+ [cytosol] + H2O [cytosol] → ADP [cytosol] + Cu2+ [extracellular space] + H+ [cytosol] + phosphate [cytosol]. Copper export via ATPase (EC 3.6.3, 3.6.3.4), encoded by SAG0093_RS120710.
- H+ [extracellular space] + Hesperetin 3-O-Glucuronide (Aglycone Of Hesperidin) [extracellular space] → H+ [cytosol] + Hesperetin 3-O-Glucuronide (Aglycone Of Hesperidin) [cytosol]. Glucuronate transport in via proton symport Hesperetin 3-O-Glucuronide (Aglycone Of Hesperidin), no gene assigned.
- Hesperetin 3-O-Glucuronide (Aglycone Of Hesperidin) [cytosol] → Hesperetin 3-O-Glucuronide (Aglycone Of Hesperidin) [extracellular space]. beta-glucuronidase reaction product export Hesperetin 3-O-Glucuronide (Aglycone Of Hesperidin), no gene assigned.
- H+ [extracellular space] + Hesperetin 7-O-Glucuronide (Aglycone Of Hesperidin) [extracellular space] → H+ [cytosol] + Hesperetin 7-O-Glucuronide (Aglycone Of Hesperidin) [cytosol]. Glucuronate transport in via proton symport Hesperetin 7-O-Glucuronide (Aglycone Of Hesperidin), no gene assigned.
- Hesperetin 7-O-Glucuronide (Aglycone Of Hesperidin) [cytosol] → Hesperetin 7-O-Glucuronide (Aglycone Of Hesperidin) [extracellular space]. beta-glucuronidase reaction product export Hesperetin 7-O-Glucuronide (Aglycone Of Hesperidin), no gene assigned.
- ATP [cytosol] + H2O [cytosol] + magnesium [extracellular space] → ADP [cytosol] + H+ [cytosol] + magnesium [cytosol] + phosphate [cytosol]. magnesium transport via ABC system (EC 3.6.3.2), no gene assigned.
- magnesium [cytosol] ⇌ magnesium [extracellular space]. magnesium transport in/out via permease (no H+), encoded by (QOR44_RS04195 or WP_000812121.1) or (SAG0093_RS115600 or SAG0093_RS119365 or SAG0093_RS112855).
- ATP [cytosol] + H2O [cytosol] + D-ribose [cytosol] → ADP [cytosol] + H+ [cytosol] + phosphate [cytosol] + D-ribose [extracellular space]. D-ribose transport out via ABC system, encoded by SAG0093_RS114840 and SAG0093_RS114845 and SAG0093_RS114835 and SAG0093_RS114850.
- ATP [cytosol] + H2O [cytosol] + D-ribose [extracellular space] → ADP [cytosol] + H+ [cytosol] + phosphate [cytosol] + D-ribose [cytosol]. D-ribose transport via ABC system (EC 3.6.3.17), encoded by SAG0093_RS114850 and SAG0093_RS114840 and SAG0093_RS114835 and SAG0093_RS114845.
- H+ [extracellular space] + N-(2-Methyl-3-Chloro-5-Hydroxyphenyl)-Anthranilic Acid [extracellular space] → H+ [cytosol] + N-(2-Methyl-3-Chloro-5-Hydroxyphenyl)-Anthranilic Acid [cytosol]. Glucuronate transport in via proton symport N-(2-Methyl-3-Chloro-5-Hydroxyphenyl)-Anthranilic Acid, no gene assigned.
- N-(2-Methyl-3-Chloro-5-Hydroxyphenyl)-Anthranilic Acid [cytosol] → N-(2-Methyl-3-Chloro-5-Hydroxyphenyl)-Anthranilic Acid [extracellular space]. beta-glucuronidase reaction product export N-(2-Methyl-3-Chloro-5-Hydroxyphenyl)-Anthranilic Acid, no gene assigned.